Cyanoamino acid metabolism in Corynebacterium pseudotuberculosis 3/99-5
Subsystem of Path2Models BMID000000140262, a genome-scale metabolic model of Corynebacterium pseudotuberculosis 3/99-5. It holds 3 reactions and 7 genes.
The model assigns no subsystems; reactions are grouped by the KEGG pathway of their KEGG reaction, so a group may be only a fragment of its pathway. Arrows are two-way because the pipeline did not curate directions.

reaction | equation | compartment | EC | gene rule | PMID
5,10-Methylenetetrahydrofolate:glycine hydroxymethyltransferase | (6R)-5,10-methylenetetrahydrofolate + H2O + glycine <=> L-serine + (6S)-5,6,7,8-tetrahydrofolate | intracellular | 2.1.2.1 | Cp3995_0740 or Cp3995_1477 or MetaCyc_GJTM_763_MONOMER | -
L-Asparagine amidohydrolase | NH4(+) + L-aspartate(1-) <=> L-asparagine zwitterion + H2O | intracellular | 3.5.1.1, 3.5.1.38, 3.5.5.4 | Cp3995_0371 or Cp3995_1466 or MetaCyc_GJTM_387_MONOMER | -
L-aspartate:ammonia ligase (AMP-forming) | H(+) + diphosphate(3-) + AMP + L-asparagine zwitterion <=> NH4(+) + ATP + L-aspartate(1-) | intracellular | 6.3.1.1, 6.3.5.4 | Cp3995_0371 or Cp3995_1466 or MetaCyc_GJTM_1504_MONOMER | -

Genes: Cp3995_0371, Cp3995_1466, MetaCyc_GJTM_387_MONOMER, Cp3995_0740, Cp3995_1477, MetaCyc_GJTM_763_MONOMER, MetaCyc_GJTM_1504_MONOMER